m9-EX_gal_e10.0-EX_thm_e20.0Context_Model (extrevaro/e-merlin): Membrane Lipid Metabolism
Organism: Escherichia coli str. K-12 substr. MG1655
39 reactions and 14 genes.
The model file names no subsystems; reactions are grouped by the subsystem or pathway that their identifiers have in BiGG, VMH, KEGG or MetaCyc, so a group may be only a fragment of its pathway.

reaction | equation | compartment | EC | gene rule | PMID
ACACT8r: Acetyl-CoA acyltransferase (hexadecanoyl-CoA), (r) | 3-Oxooctadecanoyl-CoA + CoA <=> Acetyl-CoA + Palmitoyl-CoA (n-C16:0CoA) | cytosol | - | fadI or fadA | -
ACACT1r: Acetyl-CoA C-acetyltransferase | 2 Acetyl-CoA <=> Acetoacetyl-CoA + CoA | cytosol | 2.3.1.9 | atoB or fadI or fadA | -
HACD1: 3-hydroxyacyl-CoA dehydrogenase (acetoacetyl-CoA) | Acetoacetyl-CoA + H+ + NADH <=> (S)-3-Hydroxybutanoyl-CoA + NAD+ | cytosol | 1.1.1.35 | fadJ or fadB | -
ECOAH1: 3-hydroxyacyl-CoA dehydratase (3-hydroxybutanoyl-CoA) | (S)-3-Hydroxybutanoyl-CoA <=> Crotonoyl-CoA + H2O | cytosol | 4.2.1.150, 4.2.1.17, 4.2.1.55 | fadJ or fadB | -
ACOAD1f: Acyl-CoA dehydrogenase (butanoyl-CoA) | Butanoyl-CoA + FAD <=> Crotonoyl-CoA + FADH2 | cytosol | 1.3.3.6, 1.3.8.1, 1.3.8.7 | fadE | -
ACACT2r: Acetyl-CoA C-acyltransferase (butanoyl-CoA) (r) | Acetyl-CoA + Butanoyl-CoA <=> 3-Oxohexanoyl-CoA + CoA | cytosol | 2.3.1.16, 2.3.1.9 | fadI or fadA | -
HACD2: 3-hydroxyacyl-CoA dehydrogenase (3-oxohexanoyl-CoA) | 3-Oxohexanoyl-CoA + H+ + NADH <=> (S)-3-Hydroxyhexanoyl-CoA + NAD+ | cytosol | 1.1.1.211, 1.1.1.35 | fadJ or fadB | -
ECOAH2: 3-hydroxyacyl-CoA dehydratase (3-hydroxyhexanoyl-CoA) | (S)-3-Hydroxyhexanoyl-CoA <=> H2O + Trans-Hex-2-enoyl-CoA | cytosol | 4.2.1.17, 4.2.1.74 | fadJ or fadB | -
ACOAD2f: Acyl-CoA dehydrogenase (hexanoyl-CoA) | FAD + Hexanoyl-CoA (n-C6:0CoA) <=> FADH2 + Trans-Hex-2-enoyl-CoA | cytosol | 1.3.99.3 | fadE | -
ACACT3r: Acetyl-CoA C-acyltransferase (hexanoyl-CoA) (r) | Acetyl-CoA + Hexanoyl-CoA (n-C6:0CoA) <=> 3-Oxooctanoyl-CoA + CoA | cytosol | 2.3.1.9 | fadI or fadA | -
HACD3: 3-hydroxyacyl-CoA dehydrogenase (3-oxooctanoyl-CoA) | 3-Oxooctanoyl-CoA + H+ + NADH <=> (S)-3-Hydroxyoctanoyl-CoA + NAD+ | cytosol | 1.1.1.211, 1.1.1.35 | fadJ or fadB | -
ECOAH3: 3-hydroxyacyl-CoA dehydratase (3-hydroxyoctanoyl-CoA) | (S)-3-Hydroxyoctanoyl-CoA <=> H2O + Trans-Oct-2-enoyl-CoA | cytosol | 4.2.1.17, 4.2.1.74 | fadJ or fadB | -
ACOAD3f: Acyl-CoA dehydrogenase (octanoyl-CoA) | FAD + Octanoyl-CoA (n-C8:0CoA) <=> FADH2 + Trans-Oct-2-enoyl-CoA | cytosol | 1.3.3.6, 1.3.8.7, 1.3.8.8 | fadE | -
ACACT4r: Acetyl-CoA C-acyltransferase (octanoyl-CoA) (r) | Acetyl-CoA + Octanoyl-CoA (n-C8:0CoA) <=> 3-Oxodecanoyl-CoA + CoA | cytosol | 2.3.1.16, 2.3.1.9 | fadI or fadA | -
HACD4: 3-hydroxyacyl-CoA dehydrogenase (3-oxodecanoyl-CoA) | 3-Oxodecanoyl-CoA + H+ + NADH <=> (S)-3-Hydroxydecanoyl-CoA + NAD+ | cytosol | 1.1.1.211, 1.1.1.35 | fadJ or fadB | -
ECOAH4: 3-hydroxyacyl-CoA dehydratase (3-hydroxydecanoyl-CoA) | (S)-3-Hydroxydecanoyl-CoA <=> Trans-Dec-2-enoyl-CoA + H2O | cytosol | 4.2.1.17, 4.2.1.74 | fadJ or fadB | -
ACOAD4f: Acyl-CoA dehydrogenase (decanoyl-CoA) | Decanoyl-CoA (n-C10:0CoA) + FAD <=> Trans-Dec-2-enoyl-CoA + FADH2 | cytosol | 1.3.99.3 | fadE | -
ACACT5r: Acetyl-CoA C-acyltransferase (decanoyl-CoA) (r) | Acetyl-CoA + Decanoyl-CoA (n-C10:0CoA) <=> 3-Oxododecanoyl-CoA + CoA | cytosol | 2.3.1.9 | fadI or fadA | -
HACD5: 3-hydroxyacyl-CoA dehydrogenase (3-oxododecanoyl-CoA) | 3-Oxododecanoyl-CoA + H+ + NADH <=> (S)-3-Hydroxydodecanoyl-CoA + NAD+ | cytosol | 1.1.1.211, 1.1.1.35 | fadJ or fadB | -
ECOAH5: 3-hydroxyacyl-CoA dehydratase (3-hydroxydodecanoyl-CoA) | (S)-3-Hydroxydodecanoyl-CoA <=> Trans-Dodec-2-enoyl-CoA + H2O | cytosol | 4.2.1.17, 4.2.1.74 | fadJ or fadB | -
ACOAD5f: Acyl-CoA dehydrogenase (dodecanoyl-CoA) | Dodecanoyl-CoA (n-C12:0CoA) + FAD <=> Trans-Dodec-2-enoyl-CoA + FADH2 | cytosol | 1.3.3.6, 1.3.8.7, 1.3.8.8 | fadE | -
ACACT6r: Acetyl-CoA C-acyltransferase (dodecanoyl-CoA) (r) | Acetyl-CoA + Dodecanoyl-CoA (n-C12:0CoA) <=> 3-Oxotetradecanoyl-CoA + CoA | cytosol | 2.3.1.16, 2.3.1.9 | fadI or fadA | -
HACD6: 3-hydroxyacyl-CoA dehydrogenase (3-oxotetradecanoyl-CoA) | 3-Oxotetradecanoyl-CoA + H+ + NADH <=> (S)-3-Hydroxytetradecanoyl-CoA + NAD+ | cytosol | 1.1.1.211, 1.1.1.35 | fadJ or fadB | -
ECOAH6: 3-hydroxyacyl-CoA dehydratase (3-hydroxytetradecanoyl-CoA) | (S)-3-Hydroxytetradecanoyl-CoA <=> H2O + Trans-Tetradec-2-enoyl-CoA | cytosol | 4.2.1.17, 4.2.1.74 | fadJ or fadB | -
ACOAD6f: Acyl-CoA dehydrogenase (tetradecanoyl-CoA) | FAD + Tetradecanoyl-CoA (n-C14:0CoA) <=> FADH2 + Trans-Tetradec-2-enoyl-CoA | cytosol | 1.3.3.6, 1.3.8.7, 1.3.8.8 | fadE | -
CTECOAI6: 3-cis-2-trans-enoyl-CoA isomerase | Tetradecenoyl-CoA (n-C14:1CoA) <=> Trans-Tetradec-2-enoyl-CoA | cytosol | 5.3.3.8 | fadB | -
ACACT7r: Acetyl-CoA C-acyltransferase (tetradecanoyl-CoA) (r) | Acetyl-CoA + Tetradecanoyl-CoA (n-C14:0CoA) <=> 3-Oxohexadecanoyl-CoA + CoA | cytosol | 2.3.1.155, 2.3.1.16, 2.3.1.9 | fadI or fadA | -
HACD7: 3-hydroxyacyl-CoA dehydrogenase (3-oxohexadecanoyl-CoA) | 3-Oxohexadecanoyl-CoA + H+ + NADH <=> (S)-3-Hydroxyhexadecanoyl-CoA + NAD+ | cytosol | 1.1.1.211, 1.1.1.35 | fadJ or fadB | -
ECOAH7: 3-hydroxyacyl-CoA dehydratase (3-hydroxyhexadecanoyl-CoA) | (S)-3-Hydroxyhexadecanoyl-CoA <=> H2O + Trans-Hexadec-2-enoyl-CoA | cytosol | 4.2.1.17, 4.2.1.74 | fadJ or fadB | -
ACOAD7f: Acyl-CoA dehydrogenase (hexadecanoyl-CoA) | FAD + Palmitoyl-CoA (n-C16:0CoA) <=> FADH2 + Trans-Hexadec-2-enoyl-CoA | cytosol | 1.3.3.6, 1.3.8.7, 1.3.8.8 | fadE | -
CTECOAI7: 3-cis-2-trans-enoyl-CoA isomerase | Hexadecenoyl-CoA (n-C16:1CoA) <=> Trans-Hexadec-2-enoyl-CoA | cytosol | 5.3.3.8 | fadB | -
ACCOAC: Acetyl-CoA carboxylase | Acetyl-CoA + ATP C10H12N5O13P3 + Bicarbonate => ADP C10H12N5O10P2 + H+ + Malonyl CoA C24H33N7O19P3S + Phosphate | cytosol | 6.4.1.2 | accA and accD and accB and accC | -
MCOATA: Malonyl-CoA-ACP transacylase | Acyl carrier protein + Malonyl CoA C24H33N7O19P3S <=> CoA + Malonyl-[acyl-carrier protein] | cytosol | 2.3.1.-, 2.3.1.0, 2.3.1.39 | fabD and acpP | -
KAS14: Beta-ketoacyl-ACP synthase | Acetyl-ACP + H+ + Malonyl-[acyl-carrier protein] => Acyl carrier protein + Acetoacetyl-ACP + CO2 | cytosol | 2.3.1.-, 2.3.1.179, 2.3.1.180 | fabF or fabB | -
MACPD: Malonyl-ACP decarboxylase | H+ + Malonyl-[acyl-carrier protein] => Acetyl-ACP + CO2 | cytosol | 2.3.1, 4.1.1.87 | fabB | -
ACOAD8f: Acyl-CoA dehydrogenase (octadecanoyl-CoA) | FAD + Stearoyl-CoA (n-C18:0CoA) <=> FADH2 + Trans-Octadec-2-enoyl-CoA | cytosol | - | fadE | -
CTECOAI8: 3-cis-2-trans-enoyl-CoA isomerase | Octadecenoyl-CoA (n-C18:1CoA) <=> Trans-Octadec-2-enoyl-CoA | cytosol | 5.3.3.8 | fadB | -
ECOAH8: 3-hydroxyacyl-CoA dehydratase (3-hydroxyoctadecanoyl-CoA) | (S)-3-Hydroxyoctadecanoyl-CoA <=> H2O + Trans-Octadec-2-enoyl-CoA | cytosol | 4.2.1.134, 4.2.1.17 | fadJ or fadB | -
HACD8: 3-hydroxyacyl-CoA dehydrogenase (3-oxooctadecanoyl-CoA), peroxisomal | 3-Oxooctadecanoyl-CoA + H+ + NADH <=> (S)-3-Hydroxyoctadecanoyl-CoA + NAD+ | cytosol | 1.1.1.35 | fadJ or fadB | -

Genes: atoB, fadI, fadA, accA, accD, accB, accC, fadE, fadB, fadJ, fabF, fabB, fabD, acpP